Skeletal Muscle ['T3(81416)'] (ACabbia/tissueModels-distance): Folate Metabolism
Organism: an organism or community that the file does not name
15 reactions and 17 genes.
The model file names no subsystems; reactions are grouped by the subsystem or pathway that their identifiers have in BiGG, VMH, KEGG or MetaCyc, so a group may be only a fragment of its pathway.

1. methylenetetrahydrofolate dehydrogenase (NAD), mitochondrial, EC 1.5.1.15
   (6R)-5,10-methylenetetrahydrofolate(2-) + NAD(1-) <=> (6R)-5,10-methenyltetrahydrofolate + NADH(2-)  (mitochondrion)
   Genes: HGNC:7434

2. methenyltetrahydrifikate cyclohydrolase, mitochondrial, EC 1.5.1.15, 3.5.4.9
   water + (6R)-5,10-methenyltetrahydrofolate <=> 10-formyltetrahydrofolate(2-) + proton  (mitochondrion)
   Genes: HGNC:21055 or HGNC:7434

3. methylenetetrahydrofolate dehydrogenase (NADP), mitochondrial, EC 1.5.1.5
   (6R)-5,10-methylenetetrahydrofolate(2-) + NADP(3-) <=> (6R)-5,10-methenyltetrahydrofolate + NADPH(4-)  (mitochondrion)
   Genes: HGNC:21055 or HGNC:7432 or HGNC:7434

4. Dihydrofolate:NADP+ oxidoreductase One carbon pool by folate / Folate biosynthesis EC:1.5.1.3
   folic acid + NADPH(4-) => dihydrofolate(2-) + NADP(3-)  (mitochondrion)

5. folate reductase, EC 1.5.1.3
   folic acid + NADPH(4-) => dihydrofolate(2-) + NADP(3-)  (cytoplasm)
   Genes: HGNC:2861

6. 5,6,7,8-Tetrahydrofolate:NAD+ oxidoreductase One carbon pool by folate EC:1.5.1.3
   dihydrofolate(2-) + proton + NADH(2-) => NAD(1-) + (6S)-5,6,7,8-tetrahydrofolate(2-)  (cytoplasm)
   Genes: HGNC:2861

7. Glycolaldehyde dehydrogenase, EC 1.2.1.21
   glycolaldehyde + water + NAD(1-) => glycolate + 2 proton + NADH(2-)  (cytoplasm)
   Genes: HGNC:15472 or HGNC:402 or HGNC:403 or HGNC:405 or HGNC:409 or HGNC:410 or HGNC:411 or HGNC:412 or HGNC:877

8. methylenetetrahydrofolate dehydrogenase (NAD), EC 1.5.1.15
   (6R)-5,10-methylenetetrahydrofolate(2-) + NAD(1-) <=> (6R)-5,10-methenyltetrahydrofolate + NADH(2-)  (cytoplasm)
   Genes: HGNC:31865 or HGNC:7434

9. methenyltetrahydrofolate cyclohydrolase, EC 1.5.1.15, 3.5.4.9
   water + (6R)-5,10-methenyltetrahydrofolate <=> 10-formyltetrahydrofolate(2-) + proton  (cytoplasm)
   Genes: HGNC:7432

10. formyltetrahydrofolate dehydrogenase, EC 1.5.1.6
   10-formyltetrahydrofolate(2-) + water + NADP(3-) => carbon dioxide + proton + NADPH(4-) + (6S)-5,6,7,8-tetrahydrofolate(2-)  (cytoplasm)
   Genes: HGNC:26777 or HGNC:3978

11. methylenetetrahydrofolate dehydrogenase (NADP), EC 1.5.1.5
   (6R)-5,10-methylenetetrahydrofolate(2-) + NADP(3-) <=> (6R)-5,10-methenyltetrahydrofolate + NADPH(4-)  (cytoplasm)
   Genes: HGNC:7432 or HGNC:7436

12. 5,10-methylenetetrahydrofolatereductase (NADPH), EC 1.5.1.20
   2 proton + (6R)-5,10-methylenetetrahydrofolate(2-) + NADPH(4-) => 5-methyltetrahydrofolate(2-) + NADP(3-)  (cytoplasm)
   Genes: HGNC:7436

13. 5-methyltetrahydrofolate:NAD+ oxidoreductase One carbon pool by folate / Methane metabolism EC:1.5.1.20
   5-methyltetrahydrofolate(2-) + NAD(1-) <=> 2 proton + (6R)-5,10-methylenetetrahydrofolate(2-) + NADH(2-)  (cytoplasm)
   Genes: HGNC:7436

14. Dihydrofolate:NAD+ oxidoreductase Folate biosynthesis EC:1.5.1.3
   dihydrofolate(2-) + NAD(1-) <=> folic acid + NADH(2-)  (cytoplasm)
   Genes: HGNC:2861

15. Formate-tetrahydrofolate ligase
   ATP(4-) + formate + (6S)-5,6,7,8-tetrahydrofolate(2-) => 10-formyltetrahydrofolate(2-) + ADP(3-) + hydrogenphosphate  (cytoplasm)
   Genes: HGNC:7432

Genes: HGNC:2861, HGNC:26777, HGNC:3978, HGNC:7432, HGNC:15472, HGNC:402, HGNC:403, HGNC:405, HGNC:409, HGNC:410, HGNC:411, HGNC:412, HGNC:877, HGNC:21055, HGNC:7434, HGNC:7436, HGNC:31865